AGORA 1.03 Bifidobacterium gallicum DSM 20093: Nucleotide interconversion
Organism: Bifidobacterium gallicum DSM 20093
56 reactions and 23 genes.

reaction | equation | compartment | EC | gene rule | PMID
Adenylate Kinase | AMP + ATP <=> 2 ADP | cytosol | 2.7.4.3 | 561180.4.peg.1059 | -
Adentylate Kinase (GTP) | AMP + GTP <=> ADP + GDP | cytosol | 2.7.4.10, 2.7.4.4 | 561180.4.peg.1059 | -
ADPribose Diphosphatase | ADPribose + H2O => AMP + 2 H+ + alpha-D-Ribose 5-phosphate | cytosol | 3.6.1.13 | 561180.4.peg.92 or 561180.4.peg.96 | -
Adenylosuccinate Synthase | L-aspartate(1-) + GTP + IMP => N6-(1,2-Dicarboxyethyl)-AMP + GDP + 2 H+ + phosphate | cytosol | 6.3.4.4 | 561180.4.peg.1282 | -
3, 5-Bisphosphate Nucleotidase | H2O + adenosine 3,5-bismonophosphate(4-) => AMP + phosphate | cytosol | 3.1.3.7, 3.1.3.97 | - | -
cytidine kinase (GTP) | Cytidine + GTP => CMP + GDP + H+ | cytosol | 2.7.1.213, 2.7.1.48 | - | -
Deoxyuridine Kinase (ATP:Deoxyuridine) | ATP + Deoxyuridine => ADP + dUMP + H+ | cytosol | 2.7.1.145, 2.7.1.21 | 561180.4.peg.688 | -
Thymidylate Synthase | dUMP + 5,10-Methylenetetrahydrofolate => 7,8-Dihydrofolate + dTMP | cytosol | 2.1.1.45 | 561180.4.peg.992 | -
DTMP Kinase | ATP + dTMP => ADP + dTDP | cytosol | 2.7.4.12, 2.7.4.13, 2.7.4.9 | 561180.4.peg.1218 | -
adenylate kinase (dTTP) | AMP + dTTP <=> ADP + dTDP | cytosol | - | 561180.4.peg.1059 | -
Nucleoside-Diphosphate Kinase (ATP:dTDP) | ATP + dTDP <=> ADP + dTTP | cytosol | 2.7.4.6 | - | -
ATP:dUMP Phosphotransferase | ATP + dUMP <=> ADP + dUDP | cytosol | - | 561180.4.peg.598 | -
adenylate kinase (dUTP) | AMP + dUTP <=> ADP + dUDP | cytosol | - | 561180.4.peg.1059 | -
Nucleoside-Diphosphate Kinase (ATP:dUDP) | ATP + dUDP <=> ADP + dUTP | cytosol | 2.7.4.6 | - | -
Deoxyuridine Phosphorylase | Deoxyuridine + phosphate <=> 2-Deoxy-D-ribose 1-phosphate + uracil | cytosol | 2.4.2.1, 2.4.2.2, 2.4.2.3 | 561180.4.peg.949 and 561180.4.peg.950 | -
IMP Dehydrogenase | H2O + IMP + NAD+ => H+ + NADH + Xanthosine 5-phosphate | cytosol | 1.1.1.205 | 561180.4.peg.606 or 561180.4.peg.937 | -
GMP Synthase | ATP + L-glutamine + H2O + Xanthosine 5-phosphate => AMP + L-glutamate(1-) + GMP + 2 H+ + Diphosphate | cytosol | 6.3.5.2 | 561180.4.peg.116 or 561180.4.peg.803 | -
Guanylate Kinase (GMP:ATP) | ATP + GMP <=> ADP + GDP | cytosol | 2.7.4.8 | 561180.4.peg.764 | -
guanylate kinase (GMPdATP) | dATP + GMP <=> dADP + GDP | cytosol | 2.7.4.8 | 561180.4.peg.764 | -
adenylate kinase (dATP) | AMP + dATP <=> ADP + dADP | cytosol | - | 561180.4.peg.1059 | -
Nucleoside-Diphosphate Kinase (ATP:dADP) | ATP + dADP <=> ADP + dATP | cytosol | 2.7.4.6 | - | -
ATP:AMP Phosphotransferase Ec:2.7.4.11 | ATP + dAMP(2-) <=> ADP + dADP | cytosol | - | 561180.4.peg.1059 | -
5-Nucleotidase (GMP) | GMP + H2O => Guanosine + phosphate | cytosol | 3.1.3.5 | - | -
Guanosine ribohydrolase | Guanosine + H2O => Guanine + D-ribose | cytosol | 3.2.2.1, 3.2.2.8 | 561180.4.peg.1394 or 561180.4.peg.267 or 561180.4.peg.886 | -
5-Nucleotidase (XMP) | H2O + Xanthosine 5-phosphate => phosphate + xanthosine | cytosol | 3.1.3.5 | - | -
Purine-Nucleoside Phosphorylase (Xanthosine) | phosphate + xanthosine <=> alpha-D-Ribose 1-phosphate + Xanthine | cytosol | 2.4.2.-, 2.4.2.1 | 561180.4.peg.949 | -
Purine-Nucleoside Phosphorylase (Adenosine) | Adenosine + phosphate <=> Adenine + alpha-D-Ribose 1-phosphate | cytosol | 2.4.2.1 | 561180.4.peg.949 | -
Xanthosine hydrolase | H2O + xanthosine => D-ribose + Xanthine | cytosol | 3.2.2.1 | 561180.4.peg.1394 or 561180.4.peg.267 or 561180.4.peg.886 | -
Inosine hydrolase | H2O + Inosine => Hypoxanthine + D-ribose | cytosol | 3.2.2.1, 3.2.2.2, 3.2.2.8 | 561180.4.peg.1394 or 561180.4.peg.267 or 561180.4.peg.886 | -
Nucleoside-Diphosphate Kinase (ATP:GDP) | ATP + GDP <=> ADP + GTP | cytosol | 2.7.4.6 | - | -
Nucleoside-Diphosphate Kinase (ATP:UDP) | ATP + UDP <=> ADP + UTP | cytosol | 2.7.4.6 | - | -
CTP Synthase (NH3) | ATP + Ammonium + UTP => ADP + CTP + 2 H+ + phosphate | cytosol | 6.3.4.2 | 561180.4.peg.142 | -
adenylate kinase (CTP) | AMP + CTP <=> ADP + CDP | cytosol | - | 561180.4.peg.1059 | -
Nucleoside-Diphosphate Kinase (ATP:CDP) | ATP + CDP <=> ADP + CTP | cytosol | 2.7.4.6 | - | -
dCTP deaminase | CTP + H2O + H+ => Ammonium + UTP | cytosol | 3.5.4.13 | 561180.4.peg.1381 | -
ribonucleoside-triphosphate reductase (UTP) | Reduced thioredoxin + UTP => dUTP + H2O + Oxidized thioredoxin | cytosol | 1.17.4.2 | 561180.4.peg.501 | -
Uridine triphosphate:AMP phosphotransferase | AMP + UTP <=> ADP + UDP | cytosol | - | 561180.4.peg.1059 | -
ribonucleoside-triphosphate reductase (CTP) | CTP + Reduced thioredoxin => dCTP + H2O + Oxidized thioredoxin | cytosol | 1.17.4.2 | 561180.4.peg.501 | -
adenylate kinase (dCTP) | AMP + dCTP <=> ADP + dCDP | cytosol | - | 561180.4.peg.1059 | -
Nucleoside-Diphosphate Kinase (ATP:dCDP) | ATP + dCDP <=> ADP + dCTP | cytosol | 2.7.4.6 | - | -
dCTP deaminase | dCTP + H2O + H+ => dUTP + Ammonium | cytosol | 3.5.4.13 | 561180.4.peg.1381 | -
Nucleoside-Diphosphate Kinase (ATP:IDP) | ATP + IDP(3-) <=> ADP + ITP(3-) | cytosol | 2.7.4.6 | - | -
5-Nucleotidase (AMP) | AMP + H2O => Adenosine + phosphate | cytosol | 3.1.3.5 | - | -
ribonucleoside-triphosphate reductase (ATP) | ATP + Reduced thioredoxin => dATP + H2O + Oxidized thioredoxin | cytosol | 1.17.4.2 | 561180.4.peg.501 | -
ribonucleoside-triphosphate reductase (GTP) | GTP + Reduced thioredoxin => dGTP + H2O + Oxidized thioredoxin | cytosol | 1.17.4.2 | 561180.4.peg.501 | -
adenylate kinase (dGTP) | AMP + dGTP <=> ADP + dGDP | cytosol | - | 561180.4.peg.1059 | -
Deoxyguanylate Kinase (dGMP:ATP) | ATP + dGMP <=> ADP + dGDP | cytosol | 2.7.4.12, 2.7.4.13, 2.7.4.8 | 561180.4.peg.764 | -
Nucleoside-Diphosphate Kinase (ATP:dGDP) | ATP + dGDP <=> ADP + dGTP | cytosol | 2.7.4.6 | - | -
Nucleoside triphosphate tripolyhydrolase | dGTP + H2O => Deoxyguanosine + triphosphate(5-) | cytosol | 3.1.5.1 | 561180.4.peg.899 | -
ATP:Deoxyguanosine 5-Phosphotransferase | ATP + Deoxyguanosine => ADP + dGMP + H+ | cytosol | - | 561180.4.peg.637 | -
5-Nucleotidase (dGMP) | dGMP + H2O => Deoxyguanosine + phosphate | cytosol | 3.1.3.5, 3.1.3.89 | - | -
adenylate kinase (Inorganic triphosphate) | AMP + triphosphate(5-) <=> ADP + Diphosphate | cytosol | 2.7.4.3 | 561180.4.peg.1059 | -
Thymidine Kinase (ATP:Thymidine) | ATP + Thymidine => ADP + dTMP + H+ | cytosol | 2.7.1.145, 2.7.1.21 | 561180.4.peg.688 | -
UMP Kinase | ATP + UMP <=> ADP + UDP | cytosol | 2.7.4.14, 2.7.4.22, 2.7.4.4 | 561180.4.peg.598 | -
Deoxyadenosine Kinase | ATP + 2-deoxyadenosine => ADP + dAMP(2-) + H+ | cytosol | 2.7.1.145, 2.7.1.74, 2.7.1.76 | 561180.4.peg.637 | -
5-Nucleotidase (dAMP) | dAMP(2-) + H2O => 2-deoxyadenosine + phosphate | cytosol | 3.1.3.5, 3.1.3.89 | - | -

Genes: 561180.4.peg.1059, 561180.4.peg.92, 561180.4.peg.96, 561180.4.peg.1282, 561180.4.peg.142, 561180.4.peg.637, 561180.4.peg.1381, 561180.4.peg.764, 561180.4.peg.1218, 561180.4.peg.688, 561180.4.peg.949, 561180.4.peg.950, 561180.4.peg.116, 561180.4.peg.803, 561180.4.peg.1394, 561180.4.peg.267, 561180.4.peg.886, 561180.4.peg.606, 561180.4.peg.937, 561180.4.peg.899, 561180.4.peg.501, 561180.4.peg.992, 561180.4.peg.598